ecModel_batch (SysBioChalmers/EnzymeConstrained_humanModels): Glycerolipid metabolism (part 2 of 2)
Organism: Homo sapiens
300 reactions and 41 genes.

157. (No2)
   0.0030259 prot_Q53EU6 [extracellular] + pmet_HMR_0522 [cytosol] -> 1-acylglycerol-3P-linolen [cytosol] + CoA [cytosol]
   Genes: GPAT3

158. (No3)
   0.0030259 prot_Q86UL3 [extracellular] + pmet_HMR_0522 [cytosol] -> 1-acylglycerol-3P-linolen [cytosol] + CoA [cytosol]
   Genes: GPAT4

159. (arm)
   (6Z,9Z,12Z,15Z)-octadecatetraenoyl-CoA + sn-glycerol-3-phosphate -> pmet_HMR_0523  (cytosol)
   Genes: GPAM or GPAT3 or GPAT4

160. (No1)
   0.0030259 prot_Q9HCL2 [extracellular] + pmet_HMR_0523 [cytosol] -> 1-acylglycerol-3P-6,9,12,15-octa [cytosol] + CoA [cytosol]
   Genes: GPAM

161. (No2)
   0.0030259 prot_Q53EU6 [extracellular] + pmet_HMR_0523 [cytosol] -> 1-acylglycerol-3P-6,9,12,15-octa [cytosol] + CoA [cytosol]
   Genes: GPAT3

162. (No3)
   0.0030259 prot_Q86UL3 [extracellular] + pmet_HMR_0523 [cytosol] -> 1-acylglycerol-3P-6,9,12,15-octa [cytosol] + CoA [cytosol]
   Genes: GPAT4

163. (arm)
   (8Z,11Z,14Z,17Z)-eicosatetraenoyl-CoA + sn-glycerol-3-phosphate -> pmet_HMR_0524  (cytosol)
   Genes: GPAM or GPAT3 or GPAT4

164. (No1)
   0.0030259 prot_Q9HCL2 [extracellular] + pmet_HMR_0524 [cytosol] -> 1-acylglycerol-3P-8,11,14,17-eico [cytosol] + CoA [cytosol]
   Genes: GPAM

165. (No2)
   0.0030259 prot_Q53EU6 [extracellular] + pmet_HMR_0524 [cytosol] -> 1-acylglycerol-3P-8,11,14,17-eico [cytosol] + CoA [cytosol]
   Genes: GPAT3

166. (No3)
   0.0030259 prot_Q86UL3 [extracellular] + pmet_HMR_0524 [cytosol] -> 1-acylglycerol-3P-8,11,14,17-eico [cytosol] + CoA [cytosol]
   Genes: GPAT4

167. (arm)
   (5Z,8Z,11Z,14Z,17Z)-eicosapentaenoyl-CoA + sn-glycerol-3-phosphate -> pmet_HMR_0525  (cytosol)
   Genes: GPAM or GPAT3 or GPAT4

168. (No1)
   0.0030259 prot_Q9HCL2 [extracellular] + pmet_HMR_0525 [cytosol] -> 1-acylglycerol-3P-5,8,11,14,17-eico [cytosol] + CoA [cytosol]
   Genes: GPAM

169. (No2)
   0.0030259 prot_Q53EU6 [extracellular] + pmet_HMR_0525 [cytosol] -> 1-acylglycerol-3P-5,8,11,14,17-eico [cytosol] + CoA [cytosol]
   Genes: GPAT3

170. (No3)
   0.0030259 prot_Q86UL3 [extracellular] + pmet_HMR_0525 [cytosol] -> 1-acylglycerol-3P-5,8,11,14,17-eico [cytosol] + CoA [cytosol]
   Genes: GPAT4

171. (arm)
   (7Z,10Z,13Z,16Z,19Z)-docosapentaenoyl-CoA + sn-glycerol-3-phosphate -> pmet_HMR_0526  (cytosol)
   Genes: GPAM or GPAT3 or GPAT4

172. (No1)
   0.0030259 prot_Q9HCL2 [extracellular] + pmet_HMR_0526 [cytosol] -> 1-acylglycerol-3P-7,10,13,16,19-docosa [cytosol] + CoA [cytosol]
   Genes: GPAM

173. (No2)
   0.0030259 prot_Q53EU6 [extracellular] + pmet_HMR_0526 [cytosol] -> 1-acylglycerol-3P-7,10,13,16,19-docosa [cytosol] + CoA [cytosol]
   Genes: GPAT3

174. (No3)
   0.0030259 prot_Q86UL3 [extracellular] + pmet_HMR_0526 [cytosol] -> 1-acylglycerol-3P-7,10,13,16,19-docosa [cytosol] + CoA [cytosol]
   Genes: GPAT4

175. (arm)
   (9Z,12Z,15Z,18Z,21Z)-tetracosapentaenoyl-CoA + sn-glycerol-3-phosphate -> pmet_HMR_0527  (cytosol)
   Genes: GPAM or GPAT3 or GPAT4

176. (No1)
   0.0030259 prot_Q9HCL2 [extracellular] + pmet_HMR_0527 [cytosol] -> 1-acylglycerol-3P-9,12,15,18,21-tetra [cytosol] + CoA [cytosol]
   Genes: GPAM

177. (No2)
   0.0030259 prot_Q53EU6 [extracellular] + pmet_HMR_0527 [cytosol] -> 1-acylglycerol-3P-9,12,15,18,21-tetra [cytosol] + CoA [cytosol]
   Genes: GPAT3

178. (No3)
   0.0030259 prot_Q86UL3 [extracellular] + pmet_HMR_0527 [cytosol] -> 1-acylglycerol-3P-9,12,15,18,21-tetra [cytosol] + CoA [cytosol]
   Genes: GPAT4

179. (arm)
   (6Z,9Z,12Z,15Z,18Z,21Z)-tetracosahexaenoyl-CoA + sn-glycerol-3-phosphate -> pmet_HMR_0528  (cytosol)
   Genes: GPAM or GPAT3 or GPAT4

180. (No1)
   0.0030259 prot_Q9HCL2 [extracellular] + pmet_HMR_0528 [cytosol] -> 1-acylglycerol-3P-6,9,12,15,18,21-tetra [cytosol] + CoA [cytosol]
   Genes: GPAM

181. (No2)
   0.0030259 prot_Q53EU6 [extracellular] + pmet_HMR_0528 [cytosol] -> 1-acylglycerol-3P-6,9,12,15,18,21-tetra [cytosol] + CoA [cytosol]
   Genes: GPAT3

182. (No3)
   0.0030259 prot_Q86UL3 [extracellular] + pmet_HMR_0528 [cytosol] -> 1-acylglycerol-3P-6,9,12,15,18,21-tetra [cytosol] + CoA [cytosol]
   Genes: GPAT4

183. (arm)
   (4Z,7Z,10Z,13Z,16Z,19Z)-docosahexaenoyl-CoA + sn-glycerol-3-phosphate -> pmet_HMR_0529  (cytosol)
   Genes: GPAM or GPAT3 or GPAT4

184. (No1)
   0.0030259 prot_Q9HCL2 [extracellular] + pmet_HMR_0529 [cytosol] -> 1-acylglycerol-3P-4,7,10,13,16,19-doco [cytosol] + CoA [cytosol]
   Genes: GPAM

185. (No2)
   0.0030259 prot_Q53EU6 [extracellular] + pmet_HMR_0529 [cytosol] -> 1-acylglycerol-3P-4,7,10,13,16,19-doco [cytosol] + CoA [cytosol]
   Genes: GPAT3

186. (No3)
   0.0030259 prot_Q86UL3 [extracellular] + pmet_HMR_0529 [cytosol] -> 1-acylglycerol-3P-4,7,10,13,16,19-doco [cytosol] + CoA [cytosol]
   Genes: GPAT4

187. (arm)
   (11Z,14Z,17Z)-eicosatrienoyl-CoA + sn-glycerol-3-phosphate -> pmet_HMR_0530  (cytosol)
   Genes: GPAM or GPAT3 or GPAT4

188. (No1)
   0.0030259 prot_Q9HCL2 [extracellular] + pmet_HMR_0530 [cytosol] -> 1-acylglycerol-3P-11,14,17-eico [cytosol] + CoA [cytosol]
   Genes: GPAM

189. (No2)
   0.0030259 prot_Q53EU6 [extracellular] + pmet_HMR_0530 [cytosol] -> 1-acylglycerol-3P-11,14,17-eico [cytosol] + CoA [cytosol]
   Genes: GPAT3

190. (No3)
   0.0030259 prot_Q86UL3 [extracellular] + pmet_HMR_0530 [cytosol] -> 1-acylglycerol-3P-11,14,17-eico [cytosol] + CoA [cytosol]
   Genes: GPAT4

191. (arm)
   13,16,19-docosatrienoyl-CoA + sn-glycerol-3-phosphate -> pmet_HMR_0531  (cytosol)
   Genes: GPAM or GPAT3 or GPAT4

192. (No1)
   0.0030259 prot_Q9HCL2 [extracellular] + pmet_HMR_0531 [cytosol] -> 1-acylglycerol-3P-13,16,19-doco [cytosol] + CoA [cytosol]
   Genes: GPAM

193. (No2)
   0.0030259 prot_Q53EU6 [extracellular] + pmet_HMR_0531 [cytosol] -> 1-acylglycerol-3P-13,16,19-doco [cytosol] + CoA [cytosol]
   Genes: GPAT3

194. (No3)
   0.0030259 prot_Q86UL3 [extracellular] + pmet_HMR_0531 [cytosol] -> 1-acylglycerol-3P-13,16,19-doco [cytosol] + CoA [cytosol]
   Genes: GPAT4

195. (arm)
   10,13,16,19-docosatetraenoyl-CoA + sn-glycerol-3-phosphate -> pmet_HMR_0532  (cytosol)
   Genes: GPAM or GPAT3 or GPAT4

196. (No1)
   0.0030259 prot_Q9HCL2 [extracellular] + pmet_HMR_0532 [cytosol] -> 1-acylglycerol-3P-10,13,16,19-doco [cytosol] + CoA [cytosol]
   Genes: GPAM

197. (No2)
   0.0030259 prot_Q53EU6 [extracellular] + pmet_HMR_0532 [cytosol] -> 1-acylglycerol-3P-10,13,16,19-doco [cytosol] + CoA [cytosol]
   Genes: GPAT3

198. (No3)
   0.0030259 prot_Q86UL3 [extracellular] + pmet_HMR_0532 [cytosol] -> 1-acylglycerol-3P-10,13,16,19-doco [cytosol] + CoA [cytosol]
   Genes: GPAT4

199. (arm)
   12,15,18,21-tetracosatetraenoyl-CoA + sn-glycerol-3-phosphate -> pmet_HMR_0533  (cytosol)
   Genes: GPAM or GPAT3 or GPAT4

200. (No1)
   0.0030259 prot_Q9HCL2 [extracellular] + pmet_HMR_0533 [cytosol] -> 1-acylglycerol-3P-12,15,18,21-tetra [cytosol] + CoA [cytosol]
   Genes: GPAM

201. (No2)
   0.0030259 prot_Q53EU6 [extracellular] + pmet_HMR_0533 [cytosol] -> 1-acylglycerol-3P-12,15,18,21-tetra [cytosol] + CoA [cytosol]
   Genes: GPAT3

202. (No3)
   0.0030259 prot_Q86UL3 [extracellular] + pmet_HMR_0533 [cytosol] -> 1-acylglycerol-3P-12,15,18,21-tetra [cytosol] + CoA [cytosol]
   Genes: GPAT4

203. (arm)
   linoleoyl-CoA + sn-glycerol-3-phosphate -> pmet_HMR_0534  (cytosol)
   Genes: GPAM or GPAT3 or GPAT4

204. (No1)
   0.0030259 prot_Q9HCL2 [extracellular] + pmet_HMR_0534 [cytosol] -> 1-acylglycerol-3P-lin [cytosol] + CoA [cytosol]
   Genes: GPAM

205. (No2)
   0.0030259 prot_Q53EU6 [extracellular] + pmet_HMR_0534 [cytosol] -> 1-acylglycerol-3P-lin [cytosol] + CoA [cytosol]
   Genes: GPAT3

206. (No3)
   0.0030259 prot_Q86UL3 [extracellular] + pmet_HMR_0534 [cytosol] -> 1-acylglycerol-3P-lin [cytosol] + CoA [cytosol]
   Genes: GPAT4

207. (arm)
   gamma-linolenoyl-CoA + sn-glycerol-3-phosphate -> pmet_HMR_0535  (cytosol)
   Genes: GPAM or GPAT3 or GPAT4

208. (No1)
   0.0030259 prot_Q9HCL2 [extracellular] + pmet_HMR_0535 [cytosol] -> 1-acylglycerol-3P-gamma-lin [cytosol] + CoA [cytosol]
   Genes: GPAM

209. (No2)
   0.0030259 prot_Q53EU6 [extracellular] + pmet_HMR_0535 [cytosol] -> 1-acylglycerol-3P-gamma-lin [cytosol] + CoA [cytosol]
   Genes: GPAT3

210. (No3)
   0.0030259 prot_Q86UL3 [extracellular] + pmet_HMR_0535 [cytosol] -> 1-acylglycerol-3P-gamma-lin [cytosol] + CoA [cytosol]
   Genes: GPAT4

211. (arm)
   dihomo-gamma-linolenoyl-CoA + sn-glycerol-3-phosphate -> pmet_HMR_0536  (cytosol)
   Genes: GPAM or GPAT3 or GPAT4

212. (No1)
   0.0030259 prot_Q9HCL2 [extracellular] + pmet_HMR_0536 [cytosol] -> 1-acylglycerol-3P-dihomo-gamma [cytosol] + CoA [cytosol]
   Genes: GPAM

213. (No2)
   0.0030259 prot_Q53EU6 [extracellular] + pmet_HMR_0536 [cytosol] -> 1-acylglycerol-3P-dihomo-gamma [cytosol] + CoA [cytosol]
   Genes: GPAT3

214. (No3)
   0.0030259 prot_Q86UL3 [extracellular] + pmet_HMR_0536 [cytosol] -> 1-acylglycerol-3P-dihomo-gamma [cytosol] + CoA [cytosol]
   Genes: GPAT4

215. (arm)
   arachidonyl-CoA + sn-glycerol-3-phosphate -> pmet_HMR_0537  (cytosol)
   Genes: GPAM or GPAT3 or GPAT4

216. (No1)
   0.0030259 prot_Q9HCL2 [extracellular] + pmet_HMR_0537 [cytosol] -> 1-acylglycerol-3P-arach [cytosol] + CoA [cytosol]
   Genes: GPAM

217. (No2)
   0.0030259 prot_Q53EU6 [extracellular] + pmet_HMR_0537 [cytosol] -> 1-acylglycerol-3P-arach [cytosol] + CoA [cytosol]
   Genes: GPAT3

218. (No3)
   0.0030259 prot_Q86UL3 [extracellular] + pmet_HMR_0537 [cytosol] -> 1-acylglycerol-3P-arach [cytosol] + CoA [cytosol]
   Genes: GPAT4

219. (arm)
   (7Z,10Z,13Z,16Z)-docosatetraenoyl-CoA + sn-glycerol-3-phosphate -> pmet_HMR_0538  (cytosol)
   Genes: GPAM or GPAT3 or GPAT4

220. (No1)
   0.0030259 prot_Q9HCL2 [extracellular] + pmet_HMR_0538 [cytosol] -> 1-acylglycerol-3P-7,10,13,16-docosa [cytosol] + CoA [cytosol]
   Genes: GPAM

221. (No2)
   0.0030259 prot_Q53EU6 [extracellular] + pmet_HMR_0538 [cytosol] -> 1-acylglycerol-3P-7,10,13,16-docosa [cytosol] + CoA [cytosol]
   Genes: GPAT3

222. (No3)
   0.0030259 prot_Q86UL3 [extracellular] + pmet_HMR_0538 [cytosol] -> 1-acylglycerol-3P-7,10,13,16-docosa [cytosol] + CoA [cytosol]
   Genes: GPAT4

223. (arm)
   (9Z,12Z,15Z,18Z)-tetracosatetraenoyl-CoA + sn-glycerol-3-phosphate -> pmet_HMR_0539  (cytosol)
   Genes: GPAM or GPAT3 or GPAT4

224. (No1)
   0.0030259 prot_Q9HCL2 [extracellular] + pmet_HMR_0539 [cytosol] -> 1-acylglycerol-3P-9,12,15,18-tetraco [cytosol] + CoA [cytosol]
   Genes: GPAM

225. (No2)
   0.0030259 prot_Q53EU6 [extracellular] + pmet_HMR_0539 [cytosol] -> 1-acylglycerol-3P-9,12,15,18-tetraco [cytosol] + CoA [cytosol]
   Genes: GPAT3

226. (No3)
   0.0030259 prot_Q86UL3 [extracellular] + pmet_HMR_0539 [cytosol] -> 1-acylglycerol-3P-9,12,15,18-tetraco [cytosol] + CoA [cytosol]
   Genes: GPAT4

227. (arm)
   (6Z,9Z,12Z,15Z,18Z)-tetracosapentaenoyl-CoA + sn-glycerol-3-phosphate -> pmet_HMR_0540  (cytosol)
   Genes: GPAM or GPAT3 or GPAT4

228. (No1)
   0.0030259 prot_Q9HCL2 [extracellular] + pmet_HMR_0540 [cytosol] -> 1-acylglycerol-3P-6,9,12,15,18-tetraco [cytosol] + CoA [cytosol]
   Genes: GPAM

229. (No2)
   0.0030259 prot_Q53EU6 [extracellular] + pmet_HMR_0540 [cytosol] -> 1-acylglycerol-3P-6,9,12,15,18-tetraco [cytosol] + CoA [cytosol]
   Genes: GPAT3

230. (No3)
   0.0030259 prot_Q86UL3 [extracellular] + pmet_HMR_0540 [cytosol] -> 1-acylglycerol-3P-6,9,12,15,18-tetraco [cytosol] + CoA [cytosol]
   Genes: GPAT4

231. (arm)
   (4Z,7Z,10Z,13Z,16Z)-docosapentaenoyl-CoA + sn-glycerol-3-phosphate -> pmet_HMR_0541  (cytosol)
   Genes: GPAM or GPAT3 or GPAT4

232. (No1)
   0.0030259 prot_Q9HCL2 [extracellular] + pmet_HMR_0541 [cytosol] -> 1-acylglycerol-3P-4,7,10,13,16-docosa [cytosol] + CoA [cytosol]
   Genes: GPAM

233. (No2)
   0.0030259 prot_Q53EU6 [extracellular] + pmet_HMR_0541 [cytosol] -> 1-acylglycerol-3P-4,7,10,13,16-docosa [cytosol] + CoA [cytosol]
   Genes: GPAT3

234. (No3)
   0.0030259 prot_Q86UL3 [extracellular] + pmet_HMR_0541 [cytosol] -> 1-acylglycerol-3P-4,7,10,13,16-docosa [cytosol] + CoA [cytosol]
   Genes: GPAT4

235. (arm)
   (11Z,14Z)-eicosadienoyl-CoA + sn-glycerol-3-phosphate -> pmet_HMR_0542  (cytosol)
   Genes: GPAM or GPAT3 or GPAT4

236. (No1)
   0.0030259 prot_Q9HCL2 [extracellular] + pmet_HMR_0542 [cytosol] -> 1-acylglycerol-3P-11,14-eicosa [cytosol] + CoA [cytosol]
   Genes: GPAM

237. (No2)
   0.0030259 prot_Q53EU6 [extracellular] + pmet_HMR_0542 [cytosol] -> 1-acylglycerol-3P-11,14-eicosa [cytosol] + CoA [cytosol]
   Genes: GPAT3

238. (No3)
   0.0030259 prot_Q86UL3 [extracellular] + pmet_HMR_0542 [cytosol] -> 1-acylglycerol-3P-11,14-eicosa [cytosol] + CoA [cytosol]
   Genes: GPAT4

239. (arm)
   (13Z,16Z)-docosadienoyl-CoA + sn-glycerol-3-phosphate -> pmet_HMR_0543  (cytosol)
   Genes: GPAM or GPAT3 or GPAT4

240. (No1)
   0.0030259 prot_Q9HCL2 [extracellular] + pmet_HMR_0543 [cytosol] -> 1-acylglycerol-3P-13,16-docosa [cytosol] + CoA [cytosol]
   Genes: GPAM

241. (No2)
   0.0030259 prot_Q53EU6 [extracellular] + pmet_HMR_0543 [cytosol] -> 1-acylglycerol-3P-13,16-docosa [cytosol] + CoA [cytosol]
   Genes: GPAT3

242. (No3)
   0.0030259 prot_Q86UL3 [extracellular] + pmet_HMR_0543 [cytosol] -> 1-acylglycerol-3P-13,16-docosa [cytosol] + CoA [cytosol]
   Genes: GPAT4

243. (arm)
   10,13,16-docosatrienoyl-CoA + sn-glycerol-3-phosphate -> pmet_HMR_0544  (cytosol)
   Genes: GPAM or GPAT3 or GPAT4

244. (No1)
   0.0030259 prot_Q9HCL2 [extracellular] + pmet_HMR_0544 [cytosol] -> 1-acylglycerol-3P-10,13,16-docosa [cytosol] + CoA [cytosol]
   Genes: GPAM

245. (No2)
   0.0030259 prot_Q53EU6 [extracellular] + pmet_HMR_0544 [cytosol] -> 1-acylglycerol-3P-10,13,16-docosa [cytosol] + CoA [cytosol]
   Genes: GPAT3

246. (No3)
   0.0030259 prot_Q86UL3 [extracellular] + pmet_HMR_0544 [cytosol] -> 1-acylglycerol-3P-10,13,16-docosa [cytosol] + CoA [cytosol]
   Genes: GPAT4

247. (No1)
   1-acylglycerol-LD-TG1 pool [cytosol] + ATP [cytosol] + 7.7809e-07 prot_Q53H12 [extracellular] -> 1-acylglycerol-3P-LD-TG1 pool [cytosol] + ADP [cytosol]
   Genes: AGK

248. (arm)
   1-acylglycerol-3P-LD-TG1 pool + acyl-CoA-LD-TG2 pool -> pmet_HMR_0588  (cytosol)
   Genes: ABHD5 or AGPAT4 or MBOAT2 or AGPAT5 or AGPAT3 or AGPAT2 or MBOAT1 or LCLAT1 or AGPAT1

249. (No1)
   pmet_HMR_0588 [cytosol] + 1.4172e-07 prot_Q8WTS1 [extracellular] -> CoA [cytosol] + phosphatidate-LD-TAG pool [cytosol]
   Genes: ABHD5

250. (arm)
   H2O + phosphatidate-LD-TAG pool -> pmet_HMR_0596  (cytosol)
   Genes: PLPP1 or LPIN2 or PLPPR2 or PLPPR4 or LPIN3 or LPIN1 or PLPP2 or PLPP5 or PLPP3 or PLPP4

251. (No1)
   7.8468e-07 prot_O14494 [extracellular] + pmet_HMR_0596 [cytosol] -> 1,2-diacylglycerol-LD-TAG pool [cytosol] + Pi [cytosol]
   Genes: PLPP1

252. (No2)
   7.8468e-07 prot_Q92539 [extracellular] + pmet_HMR_0596 [cytosol] -> 1,2-diacylglycerol-LD-TAG pool [cytosol] + Pi [cytosol]
   Genes: LPIN2

253. (No3)
   7.8468e-07 prot_Q96GM1 [extracellular] + pmet_HMR_0596 [cytosol] -> 1,2-diacylglycerol-LD-TAG pool [cytosol] + Pi [cytosol]
   Genes: PLPPR2

254. (No4)
   7.8468e-07 prot_Q7Z2D5 [extracellular] + pmet_HMR_0596 [cytosol] -> 1,2-diacylglycerol-LD-TAG pool [cytosol] + Pi [cytosol]
   Genes: PLPPR4

255. (No5)
   7.8468e-07 prot_Q9BQK8 [extracellular] + pmet_HMR_0596 [cytosol] -> 1,2-diacylglycerol-LD-TAG pool [cytosol] + Pi [cytosol]
   Genes: LPIN3

256. (No6)
   7.8468e-07 prot_Q14693 [extracellular] + pmet_HMR_0596 [cytosol] -> 1,2-diacylglycerol-LD-TAG pool [cytosol] + Pi [cytosol]
   Genes: LPIN1

257. (No7)
   7.8468e-07 prot_O43688 [extracellular] + pmet_HMR_0596 [cytosol] -> 1,2-diacylglycerol-LD-TAG pool [cytosol] + Pi [cytosol]
   Genes: PLPP2

258. (No8)
   7.8468e-07 prot_Q8NEB5 [extracellular] + pmet_HMR_0596 [cytosol] -> 1,2-diacylglycerol-LD-TAG pool [cytosol] + Pi [cytosol]
   Genes: PLPP5

259. (No9)
   7.8468e-07 prot_O14495 [extracellular] + pmet_HMR_0596 [cytosol] -> 1,2-diacylglycerol-LD-TAG pool [cytosol] + Pi [cytosol]
   Genes: PLPP3

260. (No10)
   7.8468e-07 prot_Q5VZY2 [extracellular] + pmet_HMR_0596 [cytosol] -> 1,2-diacylglycerol-LD-TAG pool [cytosol] + Pi [cytosol]
   Genes: PLPP4

261. (No2)
   pmet_HMR_0588 [cytosol] + 1.4172e-07 prot_Q9NRZ5 [extracellular] -> CoA [cytosol] + phosphatidate-LD-TAG pool [cytosol]
   Genes: AGPAT4

262. (No3)
   1.4172e-07 prot_Q6ZWT7 [extracellular] + pmet_HMR_0588 [cytosol] -> CoA [cytosol] + phosphatidate-LD-TAG pool [cytosol]
   Genes: MBOAT2

263. (No4)
   pmet_HMR_0588 [cytosol] + 1.4172e-07 prot_Q9NUQ2 [extracellular] -> CoA [cytosol] + phosphatidate-LD-TAG pool [cytosol]
   Genes: AGPAT5

264. (No5)
   pmet_HMR_0588 [cytosol] + 1.4172e-07 prot_Q9NRZ7 [extracellular] -> CoA [cytosol] + phosphatidate-LD-TAG pool [cytosol]
   Genes: AGPAT3

265. (No6)
   pmet_HMR_0588 [cytosol] + 1.4172e-07 prot_O15120 [extracellular] -> CoA [cytosol] + phosphatidate-LD-TAG pool [cytosol]
   Genes: AGPAT2

266. (No7)
   1.4172e-07 prot_Q6ZNC8 [extracellular] + pmet_HMR_0588 [cytosol] -> CoA [cytosol] + phosphatidate-LD-TAG pool [cytosol]
   Genes: MBOAT1

267. (No8)
   1.4172e-07 prot_Q6UWP7 [extracellular] + pmet_HMR_0588 [cytosol] -> CoA [cytosol] + phosphatidate-LD-TAG pool [cytosol]
   Genes: LCLAT1

268. (No9)
   pmet_HMR_0588 [cytosol] + 1.4172e-07 prot_Q99943 [extracellular] -> CoA [cytosol] + phosphatidate-LD-TAG pool [cytosol]
   Genes: AGPAT1

269. (No1)
   1-acylglycerol-LD-PC pool [cytosol] + ATP [cytosol] + 7.7809e-07 prot_Q53H12 [extracellular] -> 1-acylglycerol-3P-LD-PC pool [cytosol] + ADP [cytosol] + H+ [cytosol]
   Genes: AGK

270. (No1)
   1-acylglycerol-LD-PE pool [cytosol] + ATP [cytosol] + 7.7809e-07 prot_Q53H12 [extracellular] -> 1-acylglycerol-3P-LD-PE pool [cytosol] + ADP [cytosol] + H+ [cytosol]
   Genes: AGK

271. (No1)
   1-acylglycerol-LD-PS pool [cytosol] + ATP [cytosol] + 7.7809e-07 prot_Q53H12 [extracellular] -> 1-acylglycerol-3P-LD-PS pool [cytosol] + ADP [cytosol] + H+ [cytosol]
   Genes: AGK

272. (No1)
   1-acylglycerol-LD-PI pool [cytosol] + ATP [cytosol] + 7.7809e-07 prot_Q53H12 [extracellular] -> 1-acylglycerol-3P-LD-PI pool [cytosol] + ADP [cytosol] + H+ [cytosol]
   Genes: AGK

273. (No1)
   1-acylglycerol-LD-SM pool [cytosol] + ATP [cytosol] + 7.7809e-07 prot_Q53H12 [extracellular] -> 1-acylglycerol-3P-LD-SM pool [cytosol] + ADP [cytosol] + H+ [cytosol]
   Genes: AGK

274. (arm)
   H2O + PC-LD pool -> pmet_HMR_5254  (lysosome)
   Genes: PLA2G4C or PLA2G12A or JMJD7-PLA2G4B or PLAAT3 or PLA2G6 or PLA2G2A or PLA2G4B

275. (No1)
   pmet_HMR_5254 [lysosome] + 1.3275e-08 prot_Q9UP65 [extracellular] -> 2-lysolecithin pool [lysosome] + fatty acid-LD-PC pool [lysosome]
   Genes: PLA2G4C

276. (No2)
   pmet_HMR_5254 [lysosome] + 1.3275e-08 prot_Q9BZM1 [extracellular] -> 2-lysolecithin pool [lysosome] + fatty acid-LD-PC pool [lysosome]
   Genes: PLA2G12A

277. (No3)
   pmet_HMR_5254 [lysosome] + 0.00025253 prot_P53816 [extracellular] -> 2-lysolecithin pool [lysosome] + fatty acid-LD-PC pool [lysosome]
   Genes: PLAAT3

278. (No4)
   pmet_HMR_5254 [lysosome] + 1.3275e-08 prot_O60733 [extracellular] -> 2-lysolecithin pool [lysosome] + fatty acid-LD-PC pool [lysosome]
   Genes: PLA2G6

279. (No5)
   pmet_HMR_5254 [lysosome] + 1.3275e-08 prot_P14555 [extracellular] -> 2-lysolecithin pool [lysosome] + fatty acid-LD-PC pool [lysosome]
   Genes: PLA2G2A

280. (No6)
   pmet_HMR_5254 [lysosome] + 1.3275e-08 prot_P0C869 [extracellular] -> 2-lysolecithin pool [lysosome] + fatty acid-LD-PC pool [lysosome]
   Genes: PLA2G4B

281. (arm)
   1-alkyl-2-acylglycerol + CDP-ethanolamine -> pmet_HMR_7599  (cytosol)
   Genes: CEPT1 or SELENOI

282. (No1)
   pmet_HMR_7599 [cytosol] + 0.0046975 prot_Q9Y6K0 [extracellular] -> 1-alkyl-2-acylglycerophosphoethanolamine [cytosol] + CMP [cytosol]
   Genes: CEPT1

283. (No2)
   pmet_HMR_7599 [cytosol] + 0.0046975 prot_Q9C0D9 [extracellular] -> 1-alkyl-2-acylglycerophosphoethanolamine [cytosol] + CMP [cytosol]
   Genes: SELENOI

284. (arm)
   glyceraldehyde + H+ + NADPH -> pmet_HMR_0453  (cytosol)
   Genes: AKR1B1 or AKR1A1 or ADH5 or AKR1B10

285. (No1)
   1.9425e-06 prot_P15121 [extracellular] + pmet_HMR_0453 [cytosol] -> glycerol [cytosol] + NADP+ [cytosol]
   Genes: AKR1B1

286. (reversible) (arm)
   glycerol + NADP+ -> pmet_HMR_0453_REV  (cytosol)
   Genes: AKR1B1 or AKR1A1 or ADH5 or AKR1B10

287. (reversible) (No1)
   1.9425e-06 prot_P15121 [extracellular] + pmet_HMR_0453_REV [cytosol] -> glyceraldehyde [cytosol] + H+ [cytosol] + NADPH [cytosol]
   Genes: AKR1B1

288. (arm)
   glyceraldehyde + H2O + NAD+ -> pmet_HMR_0456  (cytosol)
   Genes: ALDH3A2 or ALDH1B1 or ALDH9A1 or ALDH7A1

289. (No1)
   7.9365e-05 prot_P51648 [extracellular] + pmet_HMR_0456 [cytosol] -> glycerate [cytosol] + 2 H+ [cytosol] + NADH [cytosol]
   Genes: ALDH3A2

290. (No2)
   7.9365e-05 prot_P30837 [extracellular] + pmet_HMR_0456 [cytosol] -> glycerate [cytosol] + 2 H+ [cytosol] + NADH [cytosol]
   Genes: ALDH1B1

291. (No3)
   7.9365e-05 prot_P49189 [extracellular] + pmet_HMR_0456 [cytosol] -> glycerate [cytosol] + 2 H+ [cytosol] + NADH [cytosol]
   Genes: ALDH9A1

292. (No4)
   7.9365e-05 prot_P49419 [extracellular] + pmet_HMR_0456 [cytosol] -> glycerate [cytosol] + 2 H+ [cytosol] + NADH [cytosol]
   Genes: ALDH7A1

293. (reversible) (No2)
   0.0098155 prot_P14550 [extracellular] + pmet_HMR_0453_REV [cytosol] -> glyceraldehyde [cytosol] + H+ [cytosol] + NADPH [cytosol]
   Genes: AKR1A1

294. (reversible) (No3)
   9.812e-07 prot_P11766 [extracellular] + pmet_HMR_0453_REV [cytosol] -> glyceraldehyde [cytosol] + H+ [cytosol] + NADPH [cytosol]
   Genes: ADH5

295. (reversible) (No4)
   1.1067e-06 prot_O60218 [extracellular] + pmet_HMR_0453_REV [cytosol] -> glyceraldehyde [cytosol] + H+ [cytosol] + NADPH [cytosol]
   Genes: AKR1B10

296. (No2)
   4.2735e-05 prot_P14550 [extracellular] + pmet_HMR_0453 [cytosol] -> glycerol [cytosol] + NADP+ [cytosol]
   Genes: AKR1A1

297. (No3)
   5.7774e-08 prot_P11766 [extracellular] + pmet_HMR_0453 [cytosol] -> glycerol [cytosol] + NADP+ [cytosol]
   Genes: ADH5

298. (No4)
   1.5518e-06 prot_O60218 [extracellular] + pmet_HMR_0453 [cytosol] -> glycerol [cytosol] + NADP+ [cytosol]
   Genes: AKR1B10

299. (No1)
   DHAP + H2O + 2.8607e-07 prot_P05186 -> glycerone + Pi  (extracellular)
   Genes: ALPL

300. (reversible) (No1)
   glycerone + Pi + 2.8607e-07 prot_P05186 -> DHAP + H2O  (extracellular)
   Genes: ALPL